One subsystem of AGORA2 Staphylococcus aureus M1061, a genome-scale metabolic model of Staphylococcus aureus M1061, version 2.01: 5 reactions and 5 genes.

1. Hydroxymethylglutaryl CoA synthase, EC 2.3.3.10
   CoA + H+ + Hydroxymethylglutaryl-CoA <-> Acetoacetyl-CoA + Acetyl-CoA + H2O  (cytosol)
   Genes: WUW_RS05950

2. Mevalonate Kinase (ATP) Cytosol
   ATP + (R)-mevalonate -> (R)-5-phosphonatomevalonate(3-) + ADP + H+  (cytosol)
   Genes: WUW_RS09815

3. Phosphomevalonate Kinase, Cytosol
   (R)-5-phosphonatomevalonate(3-) + ATP -> (R)-5-Diphosphomevalonate + ADP  (cytosol)
   Genes: WUW_RS09825

4. Diphosphomevalonate Decarboxylase, Cytosol
   (R)-5-Diphosphomevalonate + ATP -> ADP + CO2 + Isopentenyl diphosphate + phosphate  (cytosol)
   Genes: WUW_RS09820

5. Isopentenyl-Diphosphate D-Isomerase, EC 5.3.3.2
   Isopentenyl diphosphate <-> Dimethylallyl diphosphate  (cytosol)
   Genes: WUW_RS04970

Subsystem: Squalene and cholesterol synthesis